One subsystem of AGORA2 Enterococcus faecium VAN 335, a genome-scale metabolic model of Enterococcus faecium VAN 335, version 2.01: 29 reactions and 43 genes.

- H2O + Salicin 6-phosphate → 2-(Hydroxymethyl)phenol + D-Glucose 6-phosphate in the cytosol. 6-phospho-beta-glucosidase (EC 3.2.1.86), encoded by SKW_RS16260 or SKW_RS16275 or SKW_RS05595 or SKW_RS09930 or SKW_RS08905 or SKW_RS04510.
- D-Glucose 6-phosphate ⇌ beta-D-glucose 6-phosphate in the cytosol. alpha-D-Glucose 6-phosphate ketol-isomerase (EC 5.3.1.9), encoded by SKW_RS11665.
- beta-D-glucose 6-phosphate ⇌ D-Fructose 6-phosphate in the cytosol. beta-D-Glucose 6-phosphate ketol-isomerase (EC 5.3.1.9), encoded by SKW_RS11665.
- ATP + D-Fructose 6-phosphate → ADP + D-Fructose 1,6-bisphosphate + H+ in the cytosol. Phosphofructokinase (EC 2.7.1.11), encoded by 1157469.3.802_22.peg.
- D-Fructose 1,6-bisphosphate ⇌ Dihydroxyacetone phosphate + Glyceraldehyde 3-phosphate in the cytosol. Fructose-Bisphosphate Aldolase (EC 4.1.2.13), encoded by 1157469.3.1861_5.peg or 1157469.3.600_5.peg.
- Dihydroxyacetone phosphate ⇌ Glyceraldehyde 3-phosphate in the cytosol. Triose-Phosphate Isomerase (EC 5.3.1.1), encoded by 1157469.3.2120_45.peg.
- Glyceraldehyde 3-phosphate + NAD+ + phosphate ⇌ 3-Phospho-D-glyceroyl phosphate + H+ + NADH in the cytosol. Glyceraldehyde-3-Phosphate Dehydrogenase (EC 1.2.1.12, 1.2.1.59), encoded by 1157469.3.1386_11.peg or 1157469.3.2122_11.peg.
- 3-Phospho-D-glycerate + ATP ⇌ 3-Phospho-D-glyceroyl phosphate + ADP in the cytosol. Phosphoglycerate Kinase (EC 2.7.2.3), encoded by 1157469.3.2121_30.peg.
- D-Fructose 1,6-bisphosphate + H2O → D-Fructose 6-phosphate + phosphate in the cytosol. Fructose-Bisphosphatase (EC 3.1.3.11), encoded by 1157469.3.2151_9.peg.
- D-Glucose 6-phosphate ⇌ D-Fructose 6-phosphate in the cytosol. Glucose-6-Phosphate Isomerase (EC 5.3.1.9), encoded by 1157469.3.905_27.peg.
- beta D-Glucose 1-phosphate ⇌ beta-D-glucose 6-phosphate in the cytosol. phosphoglucomutase (EC 5.4.2.2), encoded by SKW_RS05520 or SKW_RS16450 or SKW_RS08350 or SKW_RS03650 or SKW_RS07595 or SKW_RS10020.
- D-Glucose 1-phosphate ⇌ D-Glucose 6-phosphate in the cytosol. Phosphoglucomutase (EC 5.4.2.2, 5.4.2.5, 5.4.2.8), encoded by SKW_RS04500.
- H2O + Salicin 6-phosphate → 2-(Hydroxymethyl)phenol + beta-D-glucose 6-phosphate in the cytosol. Salicin 6 phosphate glucohydrolase (EC 3.2.1.86), encoded by SKW_RS05595 or SKW_RS09930 or SKW_RS08905 or SKW_RS04510 or SKW_RS16275 or SKW_RS16260.
- Arbutin 6-phosphate + H2O → D-Glucose 6-phosphate + Hydroquinone in the cytosol. Arbutin 6-phosphate glucohydrolase (EC 3.2.1.86), encoded by SKW_RS16275 or SKW_RS16260 or SKW_RS05595 or SKW_RS09930 or SKW_RS04510 or SKW_RS08905.
- Arbutin 6-phosphate + H2O → beta-D-glucose 6-phosphate + Hydroquinone in the cytosol. Arbutin 6-phosphate glucohydrolase (EC 3.2.1.86), encoded by SKW_RS08905 or SKW_RS04510 or SKW_RS09930 or SKW_RS05595 or SKW_RS16260 or SKW_RS16275.
- Acetate + ATP + CoA → Acetyl-CoA + AMP + Diphosphate in the cytosol. Acetyl Coenzyme A Synthetase (EC 6.2.1.1), no gene assigned.
- S-Acetyldihydrolipoamide + CoA ⇌ Acetyl-CoA + dihydrolipoamide in the cytosol. pyruvate dehydrogenase (dihydrolipoamide) reversible (EC 2.3.1.12), encoded by SKW_RS14340.
- dihydrolipoamide + NAD+ → H+ + lipoamide + NADH in the cytosol. pyruvate dehydrogenase (dihydrolipoamide dehydrogenase) (EC 1.8.1.4), encoded by SKW_RS14335 or SKW_RS06115.
- Ethanol + NAD+ ⇌ Acetaldehyde + H+ + NADH in the cytosol. alcohol dehydrogenase (ethanol) (EC 1.1.1.1, 1.1.1.71), encoded by SKW_RS15705.
- 6-Phospho-beta-D-glucosyl-(1,4)-D-glucose + H2O → D-Glucose 6-phosphate + D-glucose in the cytosol. 6-phospho-beta-glucosidase (EC 3.2.1.86), encoded by SKW_RS08905 or SKW_RS04510 or SKW_RS09930 or SKW_RS05595 or SKW_RS16275 or SKW_RS16260.
- beta D-glucose ⇌ D-glucose in the cytosol. aldose 1-epimerase (glucose), reversible (EC 5.1.3.3), encoded by SKW_RS16600 or SKW_RS08345 or SKW_RS16445 or SKW_RS06220.
- ATP + D-glucose → ADP + D-Glucose 6-phosphate + H+ in the cytosol. Hexokinase (D-Glucose:ATP) (EC 2.7.1.1, 2.7.1.2), encoded by SKW_RS11790.
- D-Glycerate 2-phosphate ⇌ H2O + Phosphoenolpyruvate in the cytosol. Enolase (EC 4.2.1.11), encoded by 1157469.3.2119_3.peg.
- ADP + H+ + Phosphoenolpyruvate → ATP + Pyruvate in the cytosol. Pyruvate Kinase (EC 2.7.1.40), encoded by 1157469.3.803_36.peg.
- L-lactate + NAD+ ⇌ H+ + NADH + Pyruvate in the cytosol. L-Lactate Dehydrogenase (EC 1.1.1.27), encoded by SKW_RS07115 or SKW_RS13555.
- ATP + D-Fructose 1-phosphate → ADP + D-Fructose 1,6-bisphosphate + H+ in the cytosol. fructose-1-phosphate kinase (EC 2.7.1.56), encoded by (SKW_RS04320 or SKW_RS15160) and (SKW_RS04320 or SKW_RS12195 or SKW_RS15160).
- ATP + beta D-glucose → ADP + beta-D-glucose 6-phosphate + H+ in the cytosol. ATPD-glucose 6-phosphotransferase (EC 2.7.1.1), encoded by SKW_RS11790.
- ATP + D-Tagatose 6-phosphate → ADP + H+ + D-Tagatose 1,6-biphosphate in the cytosol. Phosphofructokinase (EC 2.7.1.11), encoded by ((SKW_RS15160 or SKW_RS04320) and (SKW_RS15160 or SKW_RS12195 or SKW_RS04320)) or SKW_RS11110.
- D-Glycerate 2-phosphate ⇌ 3-Phospho-D-glycerate in the cytosol. Phosphoglycerate Mutase (EC 5.4.2.1, 5.4.2.11, 5.4.2.12), encoded by 1157469.3.1053_33.peg or 1157469.3.2243_33.peg or 1157469.3.74_33.peg.

Subsystem: Glycolysis/gluconeogenesis